One subsystem of BiGG (Jingyi-Cai/OptME), a genome-scale metabolic model of an organism or community that the file does not name: 3 reactions.
The model file names no subsystems; reactions are grouped by the subsystem or pathway that their identifiers have in BiGG, VMH, KEGG or MetaCyc, so a group may be only a fragment of its pathway.

- 4-oxoglutaramate + H2O => 2-Oxoglutarate + Ammonium in the cytosol. Hydrolysis (non-enzymatic), no gene assigned.
- 4-oxoglutaramate + Formate + 2 NADH + Ammonium => 4-Imidazolone-5-propanoate + 3 H2O + H+ + 2 NAD+ in the cytosol. 4-oxoglutaramate generation (non-enzymatic), no gene assigned.
- H2O + Urocanate => 4-Imidazolone-5-propanoate + H+ in the cytosol. Urocanase (EC 4.2.1.49), no gene assigned.

Subsystem: Nitrogen metabolism;Histidine metabolism